Steroid biosynthesis in Staphylococcus warneri (strain SG1)
Subsystem of Path2Models BMID000000142563, a genome-scale metabolic model of Staphylococcus warneri (strain SG1). It holds 1 reaction and 1 gene.
The model assigns no subsystems; reactions are grouped by the KEGG pathway of their KEGG reaction, so a group may be only a fragment of its pathway. Arrows are two-way because the pipeline did not curate directions.

- 2 Farnesyl diphosphate ⇌ diphosphate(3-) + presqualene diphosphate in the intracellular. farnesyl-diphosphate:farnesyl-diphosphate farnesyltransferase (EC 2.5.1.-, 2.5.1.103, 2.5.1.21, 2.5.1.96), encoded by A284_01655. KEGG R00702.